Metabolic pathways - Sporomusa silvacetica (part 2 of 6)
KEGG pathway ssid01100
Organism: Sporomusa silvacetica (Prokaryotes > Bacteria > other Bacillota > Sporomusa)
Derived from the reference map by orthology, which does not show that the pathway is active here.
Only part of this genome's gene assignments is listed here.

Guanine ribonucleotide biosynthesis, IMP => GDP,GTP (module M00050, complete in this genome):
(3) GMP <=> GDP. ATP + GMP <=> ADP + GDP (R00332, EC 2.7.4.8). Catalysed by guanylate kinase: gmk_1 (SPSIL_025190), gmk_2 (SPSIL_051280).
(4) GDP <=> GTP. ATP + GDP <=> ADP + GTP (R00330, EC 2.7.4.6). Catalysed by nucleoside-diphosphate kinase: ndk (SPSIL_024940).

Pyrimidine ribonucleotide biosynthesis, UMP => UDP/UTP,CDP/CTP (module M00052, complete in this genome):
(1) UMP <=> UDP. ATP + UMP <=> ADP + UDP (R00158, EC 2.7.4.22). Catalysed by uridylate kinase: pyrH (SPSIL_023370).
(2) UDP <=> UTP. ATP + UDP <=> ADP + UTP (R00156, EC 2.7.4.6). Catalysed by nucleoside-diphosphate kinase: ndk.
(3) UTP <=> CTP. ATP + UTP + Ammonia <=> ADP + Orthophosphate + CTP (R00571, EC 6.3.4.2). Catalysed by CTP synthase: pyrG_1 (SPSIL_003190). Alternatively: ATP + UTP + L-Glutamine + H2O <=> ADP + Orthophosphate + CTP + L-Glutamate (R00573, EC 6.3.4.2). Catalysed by CTP synthase: pyrG_1.
(4) CTP <=> CDP. ATP + CDP <=> ADP + CTP (R00570, EC 2.7.4.6). Catalysed by nucleoside-diphosphate kinase: ndk.

NAD biosynthesis, aspartate => quinolinate => NAD (module M00115, complete in this genome):
(1) L-Aspartate <=> Iminoaspartate. L-Aspartate + Oxygen <=> Iminoaspartate + Hydrogen peroxide (R00481, EC 1.4.3.16). Catalysed by L-aspartate oxidase: nadB (SPSIL_050480).
(2) Iminoaspartate <=> Quinolinate. Quinolinate + 2 H2O + Orthophosphate <=> Iminoaspartate + Glycerone phosphate (R04292, EC 2.5.1.72). Catalysed by quinolinate synthase: nadA (SPSIL_050490).
(3) Quinolinate <=> Nicotinate D-ribonucleotide. Nicotinate D-ribonucleotide + Diphosphate + CO2 <=> Quinolinate + 5-Phospho-alpha-D-ribose 1-diphosphate (R03348, EC 2.4.2.19). Catalysed by nicotinate-nucleotide pyrophosphorylase (carboxylating): nadC (SPSIL_050470).
(4) Nicotinate D-ribonucleotide <=> Deamino-NAD+. ATP + Nicotinate D-ribonucleotide <=> Diphosphate + Deamino-NAD+ (R03005, EC 2.7.7.18). Catalysed by nicotinate-nucleotide adenylyltransferase: nadD_1 (SPSIL_016160), nadD_2 (SPSIL_020320).
(5) Deamino-NAD+ <=> NAD+. ATP + Deamino-NAD+ + L-Glutamine + H2O <=> AMP + Diphosphate + NAD+ + L-Glutamate (R00257, EC 6.3.5.1). Catalysed by NAD+ synthase (glutamine-hydrolysing): nadE (SPSIL_032540).

Pentose phosphate pathway, non-oxidative phase, fructose-6P => ribose-5P (module M00007, complete in this genome):
(1) D-Fructose 6-phosphate + D-Glyceraldehyde 3-phosphate <=> D-Erythrose 4-phosphate + D-Xylulose 5-phosphate (R01067, EC 2.2.1.1). Catalysed by transketolase: aptA_1 (SPSIL_010410), aptB_1 (SPSIL_010420), aptB_2 (SPSIL_041980), aptA_2 (SPSIL_041990).
(2) D-Erythrose 4-phosphate + D-Fructose 6-phosphate <=> Sedoheptulose 7-phosphate + D-Glyceraldehyde 3-phosphate. Sedoheptulose 7-phosphate + D-Glyceraldehyde 3-phosphate <=> D-Erythrose 4-phosphate + D-Fructose 6-phosphate (R08575, EC 2.2.1.2). Catalysed by transaldolase: tal (SPSIL_003250).
(3) Sedoheptulose 7-phosphate + D-Glyceraldehyde 3-phosphate <=> D-Ribose 5-phosphate + D-Xylulose 5-phosphate (R01641, EC 2.2.1.1). Catalysed by transketolase: aptA_1, aptB_1, aptB_2, aptA_2.
(4) D-Xylulose 5-phosphate <=> D-Ribulose 5-phosphate. D-Ribulose 5-phosphate <=> D-Xylulose 5-phosphate (R01529, EC 5.1.3.1). Catalysed by ribulose-phosphate 3-epimerase: rpe (SPSIL_025370).
(5) D-Ribulose 5-phosphate <=> D-Ribose 5-phosphate. D-Ribose 5-phosphate <=> D-Ribulose 5-phosphate (R01056, EC 5.3.1.6). Catalysed by ribose 5-phosphate isomerase B: ywlF (SPSIL_043780).

Coenzyme A biosynthesis, pantothenate => CoA (module M00120, complete in this genome):
(1) Pantothenate <=> D-4'-Phosphopantothenate. ATP + Pantothenate <=> ADP + D-4'-Phosphopantothenate (R03018, EC 2.7.1.33). Catalysed by type III pantothenate kinase: coaX (SPSIL_003610).
(2) D-4'-Phosphopantothenate <=> (R)-4'-Phosphopantothenoyl-L-cysteine. CTP + D-4'-Phosphopantothenate + L-Cysteine <=> CMP + Diphosphate + (R)-4'-Phosphopantothenoyl-L-cysteine (R04231, EC 6.3.2.5). Catalysed by phosphopantothenoylcysteine decarboxylase / phosphopantothenate---cysteine ligase: coaBC_1 (SPSIL_025210).
(3) (R)-4'-Phosphopantothenoyl-L-cysteine <=> Pantetheine 4'-phosphate. (R)-4'-Phosphopantothenoyl-L-cysteine <=> Pantetheine 4'-phosphate + CO2 (R03269, EC 4.1.1.36). Catalysed by phosphopantothenoylcysteine decarboxylase / phosphopantothenate---cysteine ligase: coaBC_1.
(4) Pantetheine 4'-phosphate <=> Dephospho-CoA. ATP + Pantetheine 4'-phosphate <=> Diphosphate + Dephospho-CoA (R03035, EC 2.7.7.3). Catalysed by pantetheine-phosphate adenylyltransferase: coaD (SPSIL_022020).
(5) Dephospho-CoA <=> CoA. ATP + Dephospho-CoA <=> ADP + CoA (R00130, EC 2.7.1.24). Catalysed by dephospho-CoA kinase: coaE (SPSIL_030840).

Galacturonate degradation, bacteria, galacturonate => pyruvate + glyceraldehyde-3P (module M00631, complete in this genome):
(1) D-Galacturonate <=> D-Tagaturonate (R01983, EC 5.3.1.12). Catalysed by glucuronate isomerase: uxaC (SPSIL_018770).
(2) D-Tagaturonate <=> D-Altronate. D-Altronate + NAD+ <=> D-Tagaturonate + NADH + H+ (R02555, EC 1.1.1.58). Catalysed by tagaturonate reductase: uxaB (SPSIL_053120).
(3) D-Altronate <=> 2-Dehydro-3-deoxy-D-gluconate. D-Altronate <=> 2-Dehydro-3-deoxy-D-gluconate + H2O (R01540, EC 4.2.1.7). Catalysed by altronate hydrolase: uxaA_2 (SPSIL_053110); altronate dehydratase small subunit: garD_1 (SPSIL_048940); altronate dehydratase large subunit: uxaA_1 (SPSIL_048930).
(4) 2-Dehydro-3-deoxy-D-gluconate <=> 2-Dehydro-3-deoxy-6-phospho-D-gluconate. ATP + 2-Dehydro-3-deoxy-D-gluconate <=> ADP + 2-Dehydro-3-deoxy-6-phospho-D-gluconate (R01541, EC 2.7.1.45). Catalysed by 2-dehydro-3-deoxygluconokinase: kdgK (SPSIL_051260).
(5) 2-Dehydro-3-deoxy-6-phospho-D-gluconate <=> Pyruvate + D-Glyceraldehyde 3-phosphate. 2-Dehydro-3-deoxy-6-phospho-D-gluconate <=> D-Glyceraldehyde 3-phosphate + Pyruvate (R05605, EC 4.1.2.14). Catalysed by 2-dehydro-3-deoxyphosphogluconate aldolase / (4S)-4-hydroxy-2-oxoglutarate aldolase: kdgA_1 (SPSIL_051270), kdgA_2 (SPSIL_055270).

Adenine ribonucleotide biosynthesis, IMP => ADP,ATP (module M00049, complete in this genome):
(1) IMP <=> N6-(1,2-Dicarboxyethyl)-AMP. GTP + IMP + L-Aspartate <=> GDP + Orthophosphate + N6-(1,2-Dicarboxyethyl)-AMP (R01135, EC 6.3.4.4). Catalysed by adenylosuccinate synthase: purA (SPSIL_058510).
(2) N6-(1,2-Dicarboxyethyl)-AMP <=> AMP. N6-(1,2-Dicarboxyethyl)-AMP <=> Fumarate + AMP (R01083, EC 4.3.2.2). Catalysed by adenylosuccinate lyase: purB (SPSIL_049750).
(3) AMP <=> ADP. ATP + AMP <=> 2 ADP (R00127, EC 2.7.4.3). Catalysed by adenylate kinase: adk (SPSIL_004470).
(4) ADP <=> ATP. ATP + NDP <=> ADP + Nucleoside triphosphate (R00331, EC 2.7.4.6). Catalysed by nucleoside-diphosphate kinase: ndk.

CMP-KDO biosynthesis, ribulose-5P => CMP-KDO (module M00063, complete in this genome):
(1) D-Ribulose 5-phosphate <=> D-Arabinose 5-phosphate. D-Arabinose 5-phosphate <=> D-Ribulose 5-phosphate (R01530, EC 5.3.1.13). Catalysed by arabinose-5-phosphate isomerase: kdsD (SPSIL_043190).
(2) D-Arabinose 5-phosphate <=> 3-Deoxy-D-manno-octulosonate 8-phosphate. 3-Deoxy-D-manno-octulosonate 8-phosphate + Orthophosphate <=> Phosphoenolpyruvate + D-Arabinose 5-phosphate + H2O (R03254, EC 2.5.1.55). Catalysed by 2-dehydro-3-deoxyphosphooctonate aldolase (KDO 8-P synthase): kdsA (SPSIL_043200).
(3) 3-Deoxy-D-manno-octulosonate 8-phosphate <=> 3-Deoxy-D-manno-octulosonate. 3-Deoxy-D-manno-octulosonate 8-phosphate + H2O <=> 3-Deoxy-D-manno-octulosonate + Orthophosphate (R03350, EC 3.1.3.45). Catalysed by 3-deoxy-D-manno-octulosonate 8-phosphate phosphatase (KDO 8-P phosphatase): kdsC (SPSIL_043180).
(4) 3-Deoxy-D-manno-octulosonate <=> CMP-3-deoxy-D-manno-octulosonate. CTP + 3-Deoxy-D-manno-octulosonate <=> Diphosphate + CMP-3-deoxy-D-manno-octulosonate (R03351, EC 2.7.7.38). Catalysed by 3-deoxy-manno-octulosonate cytidylyltransferase (CMP-KDO synthetase): kdsB (SPSIL_043210).

Leucine biosynthesis, 2-oxoisovalerate => 2-oxoisocaproate (module M00432, complete in this genome):
(1) 3-Methyl-2-oxobutanoic acid + Acetyl-CoA <=> alpha-Isopropylmalate. alpha-Isopropylmalate + CoA <=> Acetyl-CoA + 3-Methyl-2-oxobutanoic acid + H2O (R01213, EC 2.3.3.13). Catalysed by 2-isopropylmalate synthase: leuA_1 (SPSIL_049740), leuA_3 (SPSIL_053240).
(2) alpha-Isopropylmalate => (2R,3S)-3-Isopropylmalate. alpha-Isopropylmalate <=> 2-Isopropylmaleate + H2O (R03968, EC 4.2.1.33). Catalysed by 3-isopropylmalate/(R)-2-methylmalate dehydratase large subunit: leuC_2 (SPSIL_018620), dmdA (SPSIL_053230); 3-isopropylmalate/(R)-2-methylmalate dehydratase small subunit: dmdB_1 (SPSIL_018630), dmdB_2 (SPSIL_053220). Then: (2R,3S)-3-Isopropylmalate <=> 2-Isopropylmaleate + H2O (R04001, EC 4.2.1.33). Catalysed by 3-isopropylmalate/(R)-2-methylmalate dehydratase large subunit: leuC_2, dmdA; 3-isopropylmalate/(R)-2-methylmalate dehydratase small subunit: dmdB_1, dmdB_2.
(3) (2R,3S)-3-Isopropylmalate <=> 4-Methyl-2-oxopentanoate. (2R,3S)-3-Isopropylmalate + NAD+ <=> (2S)-2-Isopropyl-3-oxosuccinate + NADH + H+ (R04426, EC 1.1.1.85). Catalysed by 3-isopropylmalate dehydrogenase: leuB (SPSIL_053210). Then: 4-Methyl-2-oxopentanoate + CO2 <=> (2S)-2-Isopropyl-3-oxosuccinate (R01652). Non-enzymatic.

Glycogen biosynthesis, glucose-1P => glycogen/starch (module M00854, complete in this genome):
(1) D-Glucose 1-phosphate <=> UDP-glucose. UTP + D-Glucose 1-phosphate <=> Diphosphate + UDP-glucose (R00289, EC 2.7.7.9). Catalysed by UTP--glucose-1-phosphate uridylyltransferase: gtaB (SPSIL_042510).
(2) UDP-glucose <=> Amylose. Reaction R00292.
(3) From the substrate of step 1: D-Glucose 1-phosphate <=> ADP-glucose. ATP + D-Glucose 1-phosphate <=> Diphosphate + ADP-glucose (R00948, EC 2.7.7.27). Catalysed by glucose-1-phosphate adenylyltransferase: glgC_1 (SPSIL_000930), glgC_2 (SPSIL_000950), glgD (SPSIL_000960), glgC_3 (SPSIL_033320).
(4) ADP-glucose <=> Amylose. ADP-glucose + Amylose <=> ADP + Amylose (R02421, EC 2.4.1.21). Catalysed by starch synthase: glgA (SPSIL_000970).
(5) Amylose <=> Starch (R02110, EC 2.4.1.18). Catalysed by 1,4-alpha-glucan branching enzyme: glgB (SPSIL_000940).

Lipoic acid biosynthesis, plants and bacteria, octanoyl-ACP => dihydrolipoyl-E2/H (module M00881, complete in this genome):
(1) Octanoyl-[acp] <=> [Lipoyl-carrier protein E2]-N6-octanoyl-L-lysine. Octanoyl-[acp] + Lipoyl-carrier protein E2 <=> [Lipoyl-carrier protein E2]-N6-octanoyl-L-lysine + Acyl-carrier protein (R12427, EC 2.3.1.181). Catalysed by lipoyl(octanoyl) transferase: lipB (SPSIL_030530).
(2) [Lipoyl-carrier protein E2]-N6-octanoyl-L-lysine <=> Enzyme N6-(dihydrolipoyl)lysine. [Lipoyl-carrier protein E2]-N6-octanoyl-L-lysine + [Fe-S] cluster scaffold protein carrying a [4Fe-4S]2+ cluster + 2 S-Adenosyl-L-methionine + 2 Reduced [2Fe-2S] ferredoxin + 8 H+ <=> Enzyme N6-(dihydrolipoyl)lysine + [Fe-S] cluster scaffold protein + 2 Hydrogen sulfide + 4 Fe2+ + 2 L-Methionine + 2 5'-Deoxyadenosine + 2 Oxidized [2Fe-2S] ferredoxin (R12423, EC 2.8.1.8). Catalysed by lipoyl synthase: lipA_1 (SPSIL_024070), lipA_2 (SPSIL_030550).
(3) From the substrate of step 1: Octanoyl-[acp] <=> [Glycine cleavage system H]-N6-octanoyl-L-lysine. Octanoyl-[acp] + Glycine cleavage system H <=> [Glycine cleavage system H]-N6-octanoyl-L-lysine + Acyl-carrier protein (R12428, EC 2.3.1.181). Catalysed by lipoyl(octanoyl) transferase: lipB; lipoyl(octanoyl) transferase: lipM_3 (SPSIL_052830).
(4) [Glycine cleavage system H]-N6-octanoyl-L-lysine <=> Dihydrolipoylprotein. [Glycine cleavage system H]-N6-octanoyl-L-lysine + [Fe-S] cluster scaffold protein carrying a [4Fe-4S]2+ cluster + 2 S-Adenosyl-L-methionine + 2 Reduced [2Fe-2S] ferredoxin + 8 H+ <=> Dihydrolipoylprotein + [Fe-S] cluster scaffold protein + 2 Hydrogen sulfide + 4 Fe2+ + 2 L-Methionine + 2 5'-Deoxyadenosine + 2 Oxidized [2Fe-2S] ferredoxin (R12424, EC 2.8.1.8). Catalysed by lipoyl synthase: lipA_1, lipA_2.

Thiamine salvage pathway, HMP/HET => TMP (module M00899, complete in this genome):
(1) 5-(2-Hydroxyethyl)-4-methylthiazole <=> 4-Methyl-5-(2-phosphooxyethyl)thiazole. ATP + 5-(2-Hydroxyethyl)-4-methylthiazole <=> ADP + 4-Methyl-5-(2-phosphooxyethyl)thiazole (R04448, EC 2.7.1.50). Catalysed by hydroxyethylthiazole kinase: thiM (SPSIL_049520).
(2) New starting compound: 4-Amino-5-hydroxymethyl-2-methylpyrimidine <=> 4-Amino-2-methyl-5-(phosphooxymethyl)pyrimidine. ATP + 4-Amino-5-hydroxymethyl-2-methylpyrimidine <=> ADP + 4-Amino-2-methyl-5-(phosphooxymethyl)pyrimidine (R03471, EC 2.7.1.49). Catalysed by hydroxymethylpyrimidine/phosphomethylpyrimidine kinase: thiD (SPSIL_000620).
(3) 4-Amino-2-methyl-5-(phosphooxymethyl)pyrimidine <=> 4-Amino-5-hydroxymethyl-2-methylpyrimidine diphosphate. ATP + 4-Amino-2-methyl-5-(phosphooxymethyl)pyrimidine <=> ADP + 4-Amino-5-hydroxymethyl-2-methylpyrimidine diphosphate (R04509, EC 2.7.4.7). Catalysed by hydroxymethylpyrimidine/phosphomethylpyrimidine kinase: thiD.
(4) 4-Amino-5-hydroxymethyl-2-methylpyrimidine diphosphate + 4-Methyl-5-(2-phosphooxyethyl)thiazole <=> Thiamin monophosphate. 4-Amino-5-hydroxymethyl-2-methylpyrimidine diphosphate + 4-Methyl-5-(2-phosphooxyethyl)thiazole <=> Diphosphate + Thiamin monophosphate (R03223, EC 2.5.1.3). Catalysed by thiamine-phosphate pyrophosphorylase: thiE_1 (SPSIL_048360), thiE_2 (SPSIL_049510).

Serine biosynthesis, glycerate-3P => serine (module M00020, complete in this genome):
(1) 3-Phospho-D-glycerate <=> 3-Phosphonooxypyruvate. 3-Phospho-D-glycerate + NAD+ <=> 3-Phosphonooxypyruvate + NADH + H+ (R01513, EC 1.1.1.95). Catalysed by D-3-phosphoglycerate dehydrogenase / 2-oxoglutarate reductase: serA (SPSIL_002910).
(2) 3-Phosphonooxypyruvate <=> O-Phospho-L-serine. O-Phospho-L-serine + 2-Oxoglutarate <=> 3-Phosphonooxypyruvate + L-Glutamate (R04173, EC 2.6.1.52). Catalysed by phosphoserine aminotransferase: serC (SPSIL_052960).
(3) O-Phospho-L-serine <=> L-Serine. O-Phospho-L-serine + H2O <=> L-Serine + Orthophosphate (R00582, EC 3.1.3.3). Catalysed by phosphoserine phosphatase: pspA_1 (SPSIL_021320), pspA_2 (SPSIL_052950).

Histidine degradation, histidine => N-formiminoglutamate => glutamate (module M00045, complete in this genome):
(1) L-Histidine <=> Urocanate. L-Histidine <=> Urocanate + Ammonia (R01168, EC 4.3.1.3). Catalysed by histidine ammonia-lyase: hutH_1 (SPSIL_002380), hutH_2 (SPSIL_049010).
(2) Urocanate <=> 4-Imidazolone-5-propanoate. 4-Imidazolone-5-propanoate <=> Urocanate + H2O (R02914, EC 4.2.1.49). Catalysed by urocanate hydratase: hutU (SPSIL_002400).
(3) 4-Imidazolone-5-propanoate <=> N-Formimino-L-glutamate. 4-Imidazolone-5-propanoate + H2O <=> N-Formimino-L-glutamate (R02288, EC 3.5.2.7). Catalysed by imidazolonepropionase: hutI_1 (SPSIL_002410).
(4) N-Formimino-L-glutamate <=> N-Formyl-L-glutamate. Reaction R02286.
(5) N-Formyl-L-glutamate <=> L-Glutamate. Reaction R00525.

Proline biosynthesis, glutamate => proline (module M00015, complete in this genome):
(1) L-Glutamate <=> L-Glutamyl 5-phosphate. ATP + L-Glutamate <=> ADP + L-Glutamyl 5-phosphate (R00239, EC 2.7.2.11). Catalysed by glutamate 5-kinase: proB (SPSIL_020300).
(2) L-Glutamyl 5-phosphate <=> L-Glutamate 5-semialdehyde. L-Glutamate 5-semialdehyde + Orthophosphate + NADP+ <=> L-Glutamyl 5-phosphate + NADPH + H+ (R03313, EC 1.2.1.41). Catalysed by glutamate-5-semialdehyde dehydrogenase: proA (SPSIL_020310).
(3) L-Glutamate 5-semialdehyde <=> (S)-1-Pyrroline-5-carboxylate. L-Glutamate 5-semialdehyde <=> (S)-1-Pyrroline-5-carboxylate + H2O (R03314). Non-enzymatic.
(4) (S)-1-Pyrroline-5-carboxylate <=> L-Proline. L-Proline + NADP+ <=> (S)-1-Pyrroline-5-carboxylate + NADPH + H+ (R01251, EC 1.5.1.2). Catalysed by pyrroline-5-carboxylate reductase: proC (SPSIL_025010).

Arginine biosynthesis, ornithine => arginine (module M00844, complete in this genome):
(1) Carbamoyl phosphate + L-Ornithine <=> L-Citrulline. Carbamoyl phosphate + L-Ornithine <=> Orthophosphate + L-Citrulline (R01398, EC 2.1.3.3). Catalysed by ornithine carbamoyltransferase: argF_1 (SPSIL_004740), argF_2 (SPSIL_038140).
(2) L-Citrulline + L-Aspartate <=> N-(L-Arginino)succinate. ATP + L-Citrulline + L-Aspartate <=> AMP + Diphosphate + N-(L-Arginino)succinate (R01954, EC 6.3.4.5). Catalysed by argininosuccinate synthase: argG (SPSIL_004750).
(3) N-(L-Arginino)succinate <=> L-Arginine + Fumarate. N-(L-Arginino)succinate <=> Fumarate + L-Arginine (R01086, EC 4.3.2.1). Catalysed by argininosuccinate lyase: argH (SPSIL_004760).

Heme biosynthesis, archaea, siroheme => heme (module M00847, complete in this genome):
(1) Siroheme <=> 12,18-Didecarboxysiroheme. Siroheme <=> 12,18-Didecarboxysiroheme + 2 CO2 (R12000, EC 4.1.1.111). Catalysed by siroheme decarboxylase: SPSIL_019140.
(2) 12,18-Didecarboxysiroheme <=> Fe-coproporphyrin III (R12001). Catalysed by Fe-coproporphyrin III synthase: mftC_4 (SPSIL_044430).
(3) Fe-coproporphyrin III <=> Heme. Fe-coproporphyrin III + 2 S-Adenosyl-L-methionine <=> Heme + 2 CO2 + 2 5'-Deoxyadenosine + 2 L-Methionine (R12002, EC 1.3.98.6). Catalysed by AdoMet-dependent heme synthase: mftC_1 (SPSIL_006270), mftC_3 (SPSIL_020690).

dTDP-L-Rha biosynthesis, Glc-1P => dTDP-L-Rha (module M00793, complete in this genome):
(1) D-Glucose 1-phosphate <=> dTDP-glucose. dTTP + D-Glucose 1-phosphate <=> Diphosphate + dTDP-glucose (R02328, EC 2.7.7.24). Catalysed by glucose-1-phosphate thymidylyltransferase: rmlA (SPSIL_042640).
(2) dTDP-glucose <=> dTDP-4-oxo-6-deoxy-D-glucose. dTDP-glucose <=> dTDP-4-oxo-6-deoxy-D-glucose + H2O (R06513, EC 4.2.1.46). Catalysed by dTDP-glucose 4,6-dehydratase: rffG (SPSIL_042650).
(3) dTDP-4-oxo-6-deoxy-D-glucose <=> dTDP-4-dehydro-beta-L-rhamnose (R06514, EC 5.1.3.13). Catalysed by dTDP-4-dehydrorhamnose 3,5-epimerase: rfbC_1 (SPSIL_007810), rfbC_2 (SPSIL_042630).
(4) dTDP-4-dehydro-beta-L-rhamnose <=> dTDP-L-rhamnose. Reaction R02777.

GDP-Man biosynthesis, Man => GDP-Man (module M01015, complete in this genome):
(1) D-Mannose <=> D-Mannose 6-phosphate. ATP + D-Mannose <=> ADP + D-Mannose 6-phosphate (R01326, EC 2.7.1.1). Catalysed by hexokinase: SPSIL_037600.
(2) D-Mannose 6-phosphate <=> D-Mannose 1-phosphate (R01818, EC 5.4.2.8). Catalysed by phosphomannomutase: algC_1 (SPSIL_042520); phosphomannomutase / phosphoglucomutase: algC_2 (SPSIL_050220).
(3) D-Mannose 1-phosphate <=> GDP-mannose. GTP + D-Mannose 1-phosphate <=> Diphosphate + GDP-mannose (R00885, EC 2.7.7.13). Catalysed by mannose-1-phosphate guanylyltransferase / mannose-6-phosphate isomerase: algA_1 (SPSIL_013780), algA_2 (SPSIL_042530).

Cysteine biosynthesis, serine => cysteine (module M00021, complete in this genome):
(1) L-Serine <=> O-Acetyl-L-serine. L-Serine + Acetyl-CoA <=> O-Acetyl-L-serine + CoA (R00586, EC 2.3.1.30). Catalysed by serine O-acetyltransferase: cysE (SPSIL_003920).
(2) O-Acetyl-L-serine + Hydrogen sulfide <=> L-Cysteine. O-Acetyl-L-serine + Hydrogen sulfide <=> L-Cysteine + Acetate (R00897, EC 2.5.1.47). Catalysed by cysteine synthase: cysK1_1 (SPSIL_011390), cysK1_2 (SPSIL_012290), cysK1_3 (SPSIL_012370).

Polyamine biosynthesis, arginine => ornithine => putrescine (module M00134, complete in this genome):
(1) L-Arginine <=> L-Ornithine. L-Arginine + H2O <=> L-Ornithine + Urea (R00551, EC 3.5.3.1). Catalysed by arginase: rocF (SPSIL_034460).
(2) L-Ornithine <=> Putrescine. L-Ornithine <=> Putrescine + CO2 (R00670, EC 4.1.1.17). Catalysed by ornithine decarboxylase: ldc (SPSIL_001390).

Citrate cycle, first carbon oxidation, oxaloacetate => 2-oxoglutarate (module M00010, complete in this genome):
(1) Oxaloacetate + Acetyl-CoA <=> Citrate. Citrate + CoA <=> Acetyl-CoA + H2O + Oxaloacetate (R00351, EC 2.3.3.5). Catalysed by 2-methylcitrate synthase: citZ (SPSIL_006440).
(2) Citrate <=> Isocitrate. Reaction R01325 then R01900 or R01324.
(3) Isocitrate <=> 2-Oxoglutarate. Isocitrate + NAD+ <=> 2-Oxoglutarate + CO2 + NADH + H+ (R00709, EC 1.1.1.41). Catalysed by isocitrate dehydrogenase (NAD+): icd (SPSIL_006420).

Phosphate acetyltransferase-acetate kinase pathway, acetyl-CoA => acetate (module M00579, complete in this genome):
(1) Acetyl-CoA <=> Acetyl phosphate. Acetyl-CoA + Orthophosphate <=> CoA + Acetyl phosphate (R00230, EC 2.3.1.8). Catalysed by putative phosphotransacetylase: pduL_1 (SPSIL_025800), pduL_2 (SPSIL_047100), pduL_3 (SPSIL_048450).
(2) Acetyl phosphate <=> Acetate. ATP + Acetate <=> ADP + Acetyl phosphate (R00315, EC 2.7.2.1). Catalysed by acetate kinase: ackA (SPSIL_022070).

Phosphatidylethanolamine (PE) biosynthesis, PA => PS => PE (module M00093, complete in this genome):
(1) Phosphatidate <=> CDP-diacylglycerol. CTP + Phosphatidate <=> Diphosphate + CDP-diacylglycerol (R01799, EC 2.7.7.41). Catalysed by phosphatidate cytidylyltransferase: cdsA (SPSIL_023420).
(2) CDP-diacylglycerol <=> Phosphatidylserine. Reaction R01800.
(3) Phosphatidylserine <=> Phosphatidylethanolamine. Phosphatidylserine <=> Phosphatidylethanolamine + CO2 (R02055, EC 4.1.1.65). Catalysed by phosphatidylserine decarboxylase: psd (SPSIL_025670).

GDP-L-Fuc biosynthesis, GDP-Man => GDP-L-Fuc (module M01016, complete in this genome):
(1) GDP-mannose <=> GDP-4-dehydro-6-deoxy-D-mannose. GDP-mannose <=> GDP-4-dehydro-6-deoxy-D-mannose + H2O (R00888, EC 4.2.1.47). Catalysed by GDPmannose 4,6-dehydratase: gmd (SPSIL_050740).
(2) GDP-4-dehydro-6-deoxy-D-mannose <=> GDP-L-fucose. GDP-L-fucose + NADP+ <=> GDP-4-dehydro-6-deoxy-D-mannose + NADPH + H+ (R05692, EC 1.1.1.271). Catalysed by GDP-L-fucose synthase: fcl (SPSIL_050750).

UDP-GlcA/GalA biosynthesis, UDP-Glc => UDP-GlcA => UDP-GalA (module M00999, complete in this genome):
(1) UDP-glucose <=> UDP-glucuronate. UDP-glucose + H2O + 2 NAD+ <=> UDP-glucuronate + 2 NADH + 2 H+ (R00286, EC 1.1.1.22). Catalysed by UDPglucose 6-dehydrogenase: tuaD (SPSIL_012100), ywqF (SPSIL_042590).
(2) UDP-glucuronate <=> UDP-D-galacturonate (R01385, EC 5.1.3.6). Catalysed by UDP-glucuronate 4-epimerase: galE1 (SPSIL_042580).

Cobalamin biosynthesis, anaerobic, uroporphyrinogen III => sirohydrochlorin => cobyrinate a,c-diamide (module M00924, partly present):
(1) Uroporphyrinogen III <=> Precorrin 2. 2 S-Adenosyl-L-methionine + Uroporphyrinogen III <=> 2 S-Adenosyl-L-homocysteine + Precorrin 2 (R03194, EC 2.1.1.107). Catalysed by uroporphyrinogen III methyltransferase / synthase: cysG (SPSIL_050400).
(2) Precorrin 2 <=> Sirohydrochlorin. Precorrin 2 + NAD+ <=> Sirohydrochlorin + NADH + H+ (R03947, EC 1.3.1.76). Catalysed by precorrin-2 dehydrogenase: sirC (SPSIL_050430).
(3) Sirohydrochlorin <=> Cobalt-sirohydrochlorin. Sirohydrochlorin + Cobalt ion <=> Cobalt-sirohydrochlorin + 2 H+ (R05807, EC 4.99.1.3). Catalysed by sirohydrochlorin cobaltochelatase: cbiK_1 (SPSIL_008190), cbiK_2 (SPSIL_008210).
(4) Cobalt-sirohydrochlorin <=> Cobalt-factor III. Cobalt-sirohydrochlorin + S-Adenosyl-L-methionine <=> Cobalt-factor III + S-Adenosyl-L-homocysteine (R05808, EC 2.1.1.151). Catalysed by precorrin-2/cobalt-factor-2 C20-methyltransferase: cbiL (SPSIL_052810).
(5) Cobalt-factor III <=> Cobalt-precorrin 4. S-Adenosyl-L-methionine + Cobalt-factor III + Reduced acceptor <=> S-Adenosyl-L-homocysteine + Cobalt-precorrin 4 + Acceptor (R11580, EC 2.1.1.272). Catalysed by precorrin-3B C17-methyltransferase / cobalt-factor III methyltransferase: cbiH (SPSIL_021220).
(6) Cobalt-precorrin 4 <=> Cobalt-precorrin 5A. Cobalt-precorrin 4 + S-Adenosyl-L-methionine <=> Cobalt-precorrin 5A + S-Adenosyl-L-homocysteine (R05810, EC 2.1.1.271). Catalysed by precorrin-4/cobalt-precorrin-4 C11-methyltransferase: cbiF (SPSIL_021200).
(7) Cobalt-precorrin 5A <=> Cobalt-precorrin 5B. Cobalt-precorrin 5A + H2O <=> Cobalt-precorrin 5B + Acetaldehyde (R07772, EC 3.7.1.12). Catalysed by cobalt-precorrin 5A hydrolase: cbiG (SPSIL_021210).
(8) Cobalt-precorrin 5B <=> Cobalt-precorrin 6. Cobalt-precorrin 5B + S-Adenosyl-L-methionine <=> Cobalt-precorrin 6 + S-Adenosyl-L-homocysteine (R07773, EC 2.1.1.195). Catalysed by cobalt-precorrin-5B (C1)-methyltransferase: cbiD (SPSIL_021170).
(9) Cobalt-precorrin 6 <=> Cobalt-dihydro-precorrin 6. Cobalt-precorrin 6 + NADH + H+ <=> Cobalt-dihydro-precorrin 6 + NAD+ (R05812, EC 1.3.1.106). Catalysed by precorrin-6A/cobalt-precorrin-6A reductase: cbiJ (SPSIL_021230).
(10) Cobalt-dihydro-precorrin 6 <=> Cobalt-precorrin 7. Reaction R07774.
(11) Cobalt-precorrin 7 <=> Cobalt-precorrin 8. Cobalt-precorrin 7 + S-Adenosyl-L-methionine <=> Cobalt-precorrin 8 + S-Adenosyl-L-homocysteine (R07775, EC 2.1.1.289). Catalysed by cobalt-precorrin-7 (C5)-methyltransferase: cbiET (SPSIL_021180).
(12) Cobalt-precorrin 8 <=> Cobyrinate (R05814, EC 5.4.99.60). Catalysed by precorrin-8X/cobalt-precorrin-8 methylmutase: cbiC (SPSIL_021240).
(13) Cobyrinate <=> Cob(II)yrinate a,c diamide. Cobyrinate + 2 L-Glutamine + 2 ATP + 2 H2O <=> Cob(II)yrinate a,c diamide + 2 L-Glutamate + 2 ADP + 2 Orthophosphate (R05815, EC 6.3.5.11). Catalysed by cobyrinic acid a,c-diamide synthase: cbiA (SPSIL_021250).

De novo purine biosynthesis, PRPP + glutamine => IMP (module M00048, partly present):
(1) 5-Phospho-alpha-D-ribose 1-diphosphate + L-Glutamine <=> 5-Phosphoribosylamine. 5-Phosphoribosylamine + Diphosphate + L-Glutamate <=> L-Glutamine + 5-Phospho-alpha-D-ribose 1-diphosphate + H2O (R01072, EC 2.4.2.14). Catalysed by amidophosphoribosyltransferase: purF (SPSIL_015960).
(2) 5-Phosphoribosylamine <=> 5'-Phosphoribosylglycinamide. ATP + 5-Phosphoribosylamine + Glycine <=> ADP + Orthophosphate + 5'-Phosphoribosylglycinamide (R04144, EC 6.3.4.13). Catalysed by phosphoribosylamine---glycine ligase: purD (SPSIL_037370).
(3) 5'-Phosphoribosylglycinamide <=> 5'-Phosphoribosyl-N-formylglycinamide. 10-Formyltetrahydrofolate + 5'-Phosphoribosylglycinamide <=> Tetrahydrofolate + 5'-Phosphoribosyl-N-formylglycinamide (R04325, EC 2.1.2.2). Catalysed by phosphoribosylglycinamide formyltransferase 1: purN (SPSIL_015980).
(4) 5'-Phosphoribosyl-N-formylglycinamide <=> 2-(Formamido)-N1-(5'-phosphoribosyl)acetamidine. ATP + 5'-Phosphoribosyl-N-formylglycinamide + L-Glutamine + H2O <=> ADP + Orthophosphate + 2-(Formamido)-N1-(5'-phosphoribosyl)acetamidine + L-Glutamate (R04463, EC 6.3.5.3). Catalysed by phosphoribosylformylglycinamidine synthase: purL (SPSIL_003080).
(5) 2-(Formamido)-N1-(5'-phosphoribosyl)acetamidine <=> Aminoimidazole ribotide. ATP + 2-(Formamido)-N1-(5'-phosphoribosyl)acetamidine <=> ADP + Orthophosphate + Aminoimidazole ribotide (R04208, EC 6.3.3.1). Catalysed by phosphoribosylformylglycinamidine cyclo-ligase: purM (SPSIL_015970).
(6) Aminoimidazole ribotide <=> 5-Carboxyamino-1-(5-phospho-D-ribosyl)imidazole. Reaction R07404.
(7) 5-Carboxyamino-1-(5-phospho-D-ribosyl)imidazole <=> 1-(5-Phospho-D-ribosyl)-5-amino-4-imidazolecarboxylate (R07405, EC 5.4.99.18). Catalysed by 5-(carboxyamino)imidazole ribonucleotide mutase: purE (SPSIL_015940).
(8) 1-(5-Phospho-D-ribosyl)-5-amino-4-imidazolecarboxylate <=> 1-(5'-Phosphoribosyl)-5-amino-4-(N-succinocarboxamide)-imidazole. ATP + 1-(5-Phospho-D-ribosyl)-5-amino-4-imidazolecarboxylate + L-Aspartate <=> ADP + Orthophosphate + 1-(5'-Phosphoribosyl)-5-amino-4-(N-succinocarboxamide)-imidazole (R04591, EC 6.3.2.6). Catalysed by phosphoribosylaminoimidazole-succinocarboxamide synthase: purC (SPSIL_015950).
(9) 1-(5'-Phosphoribosyl)-5-amino-4-(N-succinocarboxamide)-imidazole <=> 1-(5'-Phosphoribosyl)-5-amino-4-imidazolecarboxamide. 1-(5'-Phosphoribosyl)-5-amino-4-(N-succinocarboxamide)-imidazole <=> Fumarate + 1-(5'-Phosphoribosyl)-5-amino-4-imidazolecarboxamide (R04559, EC 4.3.2.2). Catalysed by adenylosuccinate lyase: purB.
(10) 1-(5'-Phosphoribosyl)-5-amino-4-imidazolecarboxamide <=> 1-(5'-Phosphoribosyl)-5-formamido-4-imidazolecarboxamide. 10-Formyltetrahydrofolate + 1-(5'-Phosphoribosyl)-5-amino-4-imidazolecarboxamide <=> Tetrahydrofolate + 1-(5'-Phosphoribosyl)-5-formamido-4-imidazolecarboxamide (R04560, EC 2.1.2.3). Catalysed by phosphoribosylaminoimidazolecarboxamide formyltransferase / IMP cyclohydrolase: purH_1 (SPSIL_015990), purH_2 (SPSIL_024320).
(11) 1-(5'-Phosphoribosyl)-5-formamido-4-imidazolecarboxamide <=> IMP. IMP + H2O <=> 1-(5'-Phosphoribosyl)-5-formamido-4-imidazolecarboxamide (R01127, EC 3.5.4.10). Catalysed by phosphoribosylaminoimidazolecarboxamide formyltransferase / IMP cyclohydrolase: purH_1, purH_2.

KDO2-lipid A biosynthesis, Raetz pathway, LpxL-LpxM type (module M00060, partly present):
(1) UDP-N-acetyl-alpha-D-glucosamine <=> UDP-3-O-(3-hydroxytetradecanoyl)-N-acetylglucosamine. (3R)-3-Hydroxytetradecanoyl-[acyl-carrier protein] + UDP-N-acetyl-alpha-D-glucosamine <=> Acyl-carrier protein + UDP-3-O-(3-hydroxytetradecanoyl)-N-acetylglucosamine (R04567, EC 2.3.1.129). Catalysed by UDP-N-acetylglucosamine acyltransferase: lpxA_1 (SPSIL_039520), lpxA_2 (SPSIL_043270).
(2) UDP-3-O-(3-hydroxytetradecanoyl)-N-acetylglucosamine <=> UDP-3-O-(3-hydroxytetradecanoyl)-D-glucosamine. UDP-3-O-(3-hydroxytetradecanoyl)-N-acetylglucosamine + H2O <=> UDP-3-O-(3-hydroxytetradecanoyl)-D-glucosamine + Acetate (R04587, EC 3.5.1.108). Catalysed by UDP-3-O-[3-hydroxymyristoyl] N-acetylglucosamine deacetylase: lpxC_1 (SPSIL_043290), lpxC_2 (SPSIL_056960).
(3) UDP-3-O-(3-hydroxytetradecanoyl)-D-glucosamine <=> UDP-2,3-bis(3-hydroxytetradecanoyl)glucosamine. UDP-3-O-(3-hydroxytetradecanoyl)-D-glucosamine + (3R)-3-Hydroxytetradecanoyl-[acyl-carrier protein] <=> UDP-2,3-bis(3-hydroxytetradecanoyl)glucosamine + Acyl-carrier protein (R04550, EC 2.3.1.191). Catalysed by UDP-3-O-[3-hydroxymyristoyl] glucosamine N-acyltransferase: lpxD (SPSIL_043340).
(4) UDP-2,3-bis(3-hydroxytetradecanoyl)glucosamine <=> Lipid X. UDP-2,3-bis(3-hydroxytetradecanoyl)glucosamine + H2O <=> UMP + Lipid X (R04549, EC 3.6.1.54). Catalysed by UDP-2,3-diacylglucosamine hydrolase: lpxI (SPSIL_043260).
(5) UDP-2,3-bis(3-hydroxytetradecanoyl)glucosamine + Lipid X <=> Lipid A disaccharide. UDP-2,3-bis(3-hydroxytetradecanoyl)glucosamine + Lipid X <=> UDP + Lipid A disaccharide (R04606, EC 2.4.1.182). Catalysed by lipid-A-disaccharide synthase: lpxB (SPSIL_043250).
(6) Lipid A disaccharide <=> 2,3,2'3'-Tetrakis(3-hydroxytetradecanoyl)-D-glucosaminyl-1,6-beta-D-glucosamine 1,4'-bisphosphate. ATP + Lipid A disaccharide <=> ADP + 2,3,2'3'-Tetrakis(3-hydroxytetradecanoyl)-D-glucosaminyl-1,6-beta-D-glucosamine 1,4'-bisphosphate (R04657, EC 2.7.1.130). Catalysed by tetraacyldisaccharide 4'-kinase: lpxK (SPSIL_043220).
(7) 2,3,2'3'-Tetrakis(3-hydroxytetradecanoyl)-D-glucosaminyl-1,6-beta-D-glucosamine 1,4'-bisphosphate <=> 3-Deoxy-D-manno-octulosonyl-lipid IV(A). 2,3,2'3'-Tetrakis(3-hydroxytetradecanoyl)-D-glucosaminyl-1,6-beta-D-glucosamine 1,4'-bisphosphate + CMP-3-deoxy-D-manno-octulosonate <=> 3-Deoxy-D-manno-octulosonyl-lipid IV(A) + CMP (R04658, EC 2.4.99.12). Catalysed by 3-deoxy-D-manno-octulosonic-acid transferase: waaA (SPSIL_043230).
(8) 3-Deoxy-D-manno-octulosonyl-lipid IV(A) <=> KDO2-lipid IVA. 3-Deoxy-D-manno-octulosonyl-lipid IV(A) + CMP-3-deoxy-D-manno-octulosonate <=> KDO2-lipid IVA + CMP (R05074, EC 2.4.99.13). Catalysed by 3-deoxy-D-manno-octulosonic-acid transferase: waaA.
(9) KDO2-lipid IVA <=> Lauroyl-KDO2-lipid IV(A). Dodecanoyl-[acyl-carrier protein] + KDO2-lipid IVA <=> Lauroyl-KDO2-lipid IV(A) + Acyl-carrier protein (R05146, EC 2.3.1.241). Catalysed by Kdo2-lipid IVA lauroyltransferase/acyltransferase: lpxL_1 (SPSIL_039600), lpxL_2 (SPSIL_043170), SPSIL_043320.
(10) Lauroyl-KDO2-lipid IV(A) <=> KDO2-lipid A. Reaction R05075.

Lysine biosynthesis, succinyl-DAP pathway, aspartate => lysine (module M00016, partly present):
(1) L-Aspartate <=> 4-Phospho-L-aspartate. Reaction R00480 (ask, lysC), as in step 1 of module M00017.
(2) 4-Phospho-L-aspartate <=> L-Aspartate 4-semialdehyde. Reaction R02291 (asd), as in step 2 of module M00017.
(3) L-Aspartate 4-semialdehyde <=> (2S,4S)-4-Hydroxy-2,3,4,5-tetrahydrodipicolinate. Reaction R10147 (dapA_1, dapA_2, dapA_3, dapA_4, dapA_5), as in step 3 of module M00527.
(4) (2S,4S)-4-Hydroxy-2,3,4,5-tetrahydrodipicolinate <=> 2,3,4,5-Tetrahydrodipicolinate. Reaction R04198 (dapB), as in step 4 of module M00527. Alternatively: Reaction R04199 (dapB), as in step 4 of module M00527.
(5) 2,3,4,5-Tetrahydrodipicolinate <=> N-Succinyl-2-L-amino-6-oxoheptanedioate. Reaction R04365.
(6) N-Succinyl-2-L-amino-6-oxoheptanedioate <=> N-Succinyl-LL-2,6-diaminoheptanedioate. N-Succinyl-LL-2,6-diaminoheptanedioate + 2-Oxoglutarate <=> N-Succinyl-2-L-amino-6-oxoheptanedioate + L-Glutamate (R04475, EC 2.6.1.17). Catalysed by acetylornithine/N-succinyldiaminopimelate aminotransferase: argD_1, argD_3.
(7) N-Succinyl-LL-2,6-diaminoheptanedioate <=> LL-2,6-Diaminoheptanedioate. N-Succinyl-LL-2,6-diaminoheptanedioate + H2O <=> Succinate + LL-2,6-Diaminoheptanedioate (R02734, EC 3.5.1.18). Catalysed by succinyl-diaminopimelate desuccinylase: dapE_1 (SPSIL_039210).
(8) LL-2,6-Diaminoheptanedioate <=> meso-2,6-Diaminoheptanedioate. Reaction R02735 (dapF), as in step 6 of module M00527.
(9) meso-2,6-Diaminoheptanedioate <=> L-Lysine. Reaction R00451 (lysA), as in step 7 of module M00527.

Cobalamin biosynthesis, cobyrinate a,c-diamide => cobalamin (module M00122, partly present):
(1) Cob(II)yrinate a,c diamide <=> Adenosyl cobyrinate a,c diamide. 2 ATP + 2 Cob(II)yrinate a,c diamide + [Reduced NADPH---hemoprotein reductase] <=> 2 Triphosphate + 2 Adenosyl cobyrinate a,c diamide + [Oxidized NADPH---hemoprotein reductase] (R12184, EC 2.5.1.17). Catalysed by cob(I)alamin adenosyltransferase: yvqK (SPSIL_024950); cob(I)alamin adenosyltransferase: cobO (SPSIL_008300).
(2) Adenosyl cobyrinate a,c diamide <=> Adenosyl cobyrinate hexaamide. Adenosyl cobyrinate a,c diamide + 4 L-Glutamine + 4 ATP + 4 H2O <=> Adenosyl cobyrinate hexaamide + 4 L-Glutamate + 4 Orthophosphate + 4 ADP (R05225, EC 6.3.5.10). Catalysed by adenosylcobyric acid synthase: cobQ (SPSIL_021270).
(3) Adenosyl cobyrinate hexaamide <=> Adenosyl cobinamide. ATP + Adenosyl cobyrinate hexaamide + (R)-1-Aminopropan-2-ol <=> ADP + Orthophosphate + Adenosyl cobinamide (R07302, EC 6.3.1.10). Catalysed by adenosylcobinamide-phosphate synthase: cobD_1 (SPSIL_021280).
